Transport [erm, lp] in Saccharomyces cerevisiae S288C
Subsystem of Model Exported from COBRA Toolbox (hongzhonglu/yeast_GEM_multi_omics_analysis), a genome-scale metabolic model of Saccharomyces cerevisiae S288C. It holds 78 reactions.

1. laurate transport, ER membrane-lipid particle
   laurate (s_2832) ⇌ laurate (s_2841)  (cytoplasm)

2. myristate transport, ER membrane-lipid particle
   myristate (s_2835) ⇌ myristate (s_2844)  (cytoplasm)

3. lignoceric acid transport, ER membrane-lipid particle
   lignoceric acid (s_2869) ⇌ lignoceric acid (s_2873)  (cytoplasm)

4. cerotic acid transport, ER membrane-lipid particle
   cerotic acid (s_2870) ⇌ cerotic acid (s_2875)  (cytoplasm)

5. TAG (1-16:0, 2-16:1, 3-16:0) transport, ER membrane-lipid particle
   triglyceride (1-16:0, 2-16:1, 3-16:0) (s_3011) ⇌ triglyceride (1-16:0, 2-16:1, 3-16:0) (s_3044)  (cytoplasm)

6. TAG (1-16:0, 2-16:1, 3-16:1) transport, ER membrane-lipid particle
   triglyceride (1-16:0, 2-16:1, 3-16:1) (s_3019) ⇌ triglyceride (1-16:0, 2-16:1, 3-16:1) (s_3059)  (cytoplasm)

7. TAG (1-16:0, 2-16:1, 3-18:0) transport, ER membrane-lipid particle
   triglyceride (1-16:0, 2-16:1, 3-18:0) (s_3027) ⇌ triglyceride (1-16:0, 2-16:1, 3-18:0) (s_3067)  (cytoplasm)

8. TAG (1-16:0, 2-16:1, 3-18:1) transport, ER membrane-lipid particle
   triglyceride (1-16:0, 2-16:1, 3-18:1) (s_3035) ⇌ triglyceride (1-16:0, 2-16:1, 3-18:1) (s_3075)  (cytoplasm)

9. TAG (1-16:1, 2-16:1, 3-16:0) transport, ER membrane-lipid particle
   triglyceride (1-16:1, 2-16:1, 3-16:0) (s_3013) ⇌ triglyceride (1-16:1, 2-16:1, 3-16:0) (s_3048)  (cytoplasm)

10. TAG (1-16:1, 2-16:1, 3-16:1) transport, ER membrane-lipid particle
   triglyceride (1-16:1, 2-16:1, 3-16:1) (s_3021) ⇌ triglyceride (1-16:1, 2-16:1, 3-16:1) (s_3061)  (cytoplasm)

11. TAG (1-16:1, 2-16:1, 3-18:0) transport, ER membrane-lipid particle
   triglyceride (1-16:1, 2-16:1, 3-18:0) (s_3029) ⇌ triglyceride (1-16:1, 2-16:1, 3-18:0) (s_3069)  (cytoplasm)

12. TAG (1-16:1, 2-16:1, 3-18:1) transport, ER membrane-lipid particle
   triglyceride (1-16:1, 2-16:1, 3-18:1) (s_3037) ⇌ triglyceride (1-16:1, 2-16:1, 3-18:1) (s_3077)  (cytoplasm)

13. TAG (1-18:0, 2-16:1, 3-16:0) transport, ER membrane-lipid particle
   triglyceride (1-18:0, 2-16:1, 3-16:0) (s_3015) ⇌ triglyceride (1-18:0, 2-16:1, 3-16:0) (s_3052)  (cytoplasm)

14. TAG (1-18:0, 2-16:1, 3-16:1) transport, ER membrane-lipid particle
   triglyceride (1-18:0, 2-16:1, 3-16:1) (s_3023) ⇌ triglyceride (1-18:0, 2-16:1, 3-16:1) (s_3063)  (cytoplasm)

15. TAG (1-18:0, 2-16:1, 3-18:0) transport, ER membrane-lipid particle
   triglyceride (1-18:0, 2-16:1, 3-18:0) (s_3031) ⇌ triglyceride (1-18:0, 2-16:1, 3-18:0) (s_3071)  (cytoplasm)

16. TAG (1-18:0, 2-16:1, 3-18:1) transport, ER membrane-lipid particle
   triglyceride (1-18:0, 2-16:1, 3-18:1) (s_3039) ⇌ triglyceride (1-18:0, 2-16:1, 3-18:1) (s_3079)  (cytoplasm)

17. TAG (1-18:1, 2-16:1, 3-16:0) transport, ER membrane-lipid particle
   triglyceride (1-18:1, 2-16:1, 3-16:0) (s_3017) ⇌ triglyceride (1-18:1, 2-16:1, 3-16:0) (s_3056)  (cytoplasm)

18. TAG (1-18:1, 2-16:1, 3-16:1) transport, ER membrane-lipid particle
   triglyceride (1-18:1, 2-16:1, 3-16:1) (s_3025) ⇌ triglyceride (1-18:1, 2-16:1, 3-16:1) (s_3065)  (cytoplasm)

19. TAG (1-18:1, 2-16:1, 3-18:0) transport, ER membrane-lipid particle
   triglyceride (1-18:1, 2-16:1, 3-18:0) (s_3033) ⇌ triglyceride (1-18:1, 2-16:1, 3-18:0) (s_3073)  (cytoplasm)

20. TAG (1-18:1, 2-16:1, 3-18:1) transport, ER membrane-lipid particle
   triglyceride (1-18:1, 2-16:1, 3-18:1) (s_3041) ⇌ triglyceride (1-18:1, 2-16:1, 3-18:1) (s_3081)  (cytoplasm)

21. TAG (1-16:0, 2-18:1, 3-16:0) transport, ER membrane-lipid particle
   triglyceride (1-16:0, 2-18:1, 3-16:0) (s_3012) ⇌ triglyceride (1-16:0, 2-18:1, 3-16:0) (s_3046)  (cytoplasm)

22. TAG (1-16:0, 2-18:1, 3-16:1) transport, ER membrane-lipid particle
   triglyceride (1-16:0, 2-18:1, 3-16:1) (s_3020) ⇌ triglyceride (1-16:0, 2-18:1, 3-16:1) (s_3060)  (cytoplasm)

23. TAG (1-16:0, 2-18:1, 3-18:0) transport, ER membrane-lipid particle
   triglyceride (1-16:0, 2-18:1, 3-18:0) (s_3028) ⇌ triglyceride (1-16:0, 2-18:1, 3-18:0) (s_3068)  (cytoplasm)

24. TAG (1-16:0, 2-18:1, 3-18:1) transport, ER membrane-lipid particle
   triglyceride (1-16:0, 2-18:1, 3-18:1) (s_3036) ⇌ triglyceride (1-16:0, 2-18:1, 3-18:1) (s_3076)  (cytoplasm)

25. TAG (1-16:1, 2-18:1, 3-16:0) transport, ER membrane-lipid particle
   triglyceride (1-16:1, 2-18:1, 3-16:0) (s_3014) ⇌ triglyceride (1-16:1, 2-18:1, 3-16:0) (s_3050)  (cytoplasm)

26. TAG (1-16:1, 2-18:1, 3-16:1) transport, ER membrane-lipid particle
   triglyceride (1-16:1, 2-18:1, 3-16:1) (s_3022) ⇌ triglyceride (1-16:1, 2-18:1, 3-16:1) (s_3062)  (cytoplasm)

27. TAG (1-16:1, 2-18:1, 3-18:0) transport, ER membrane-lipid particle
   triglyceride (1-16:1, 2-18:1, 3-18:0) (s_3030) ⇌ triglyceride (1-16:1, 2-18:1, 3-18:0) (s_3070)  (cytoplasm)

28. TAG (1-16:1, 2-18:1, 3-18:1) transport, ER membrane-lipid particle
   triglyceride (1-16:1, 2-18:1, 3-18:1) (s_3038) ⇌ triglyceride (1-16:1, 2-18:1, 3-18:1) (s_3078)  (cytoplasm)

29. TAG (1-18:0, 2-18:1, 3-16:0) transport, ER membrane-lipid particle
   triglyceride (1-18:0, 2-18:1, 3-16:0) (s_3016) ⇌ triglyceride (1-18:0, 2-18:1, 3-16:0) (s_3054)  (cytoplasm)

30. TAG (1-18:0, 2-18:1, 3-16:1) transport, ER membrane-lipid particle
   triglyceride (1-18:0, 2-18:1, 3-16:1) (s_3024) ⇌ triglyceride (1-18:0, 2-18:1, 3-16:1) (s_3064)  (cytoplasm)

31. TAG (1-18:0, 2-18:1, 3-18:0) transport, ER membrane-lipid particle
   triglyceride (1-18:0, 2-18:1, 3-18:0) (s_3032) ⇌ triglyceride (1-18:0, 2-18:1, 3-18:0) (s_3072)  (cytoplasm)

32. TAG (1-18:0, 2-18:1, 3-18:1) transport, ER membrane-lipid particle
   triglyceride (1-18:0, 2-18:1, 3-18:1) (s_3040) ⇌ triglyceride (1-18:0, 2-18:1, 3-18:1) (s_3080)  (cytoplasm)

33. TAG (1-18:1, 2-18:1, 3-16:0) transport, ER membrane-lipid particle
   triglyceride (1-18:1, 2-18:1, 3-16:0) (s_3018) ⇌ triglyceride (1-18:1, 2-18:1, 3-16:0) (s_3058)  (cytoplasm)

34. TAG (1-18:1, 2-18:1, 3-16:1) transport, ER membrane-lipid particle
   triglyceride (1-18:1, 2-18:1, 3-16:1) (s_3026) ⇌ triglyceride (1-18:1, 2-18:1, 3-16:1) (s_3066)  (cytoplasm)

35. TAG (1-18:1, 2-18:1, 3-18:0) transport, ER membrane-lipid particle
   triglyceride (1-18:1, 2-18:1, 3-18:0) (s_3034) ⇌ triglyceride (1-18:1, 2-18:1, 3-18:0) (s_3074)  (cytoplasm)

36. TAG (1-18:1, 2-18:1, 3-18:1) transport, ER membrane-lipid particle
   triglyceride (1-18:1, 2-18:1, 3-18:1) (s_3042) ⇌ triglyceride (1-18:1, 2-18:1, 3-18:1) (s_3082)  (cytoplasm)

37. episterol transport, ER membrane-lipid particle
   episterol (s_3432) ⇌ episterol (s_3660)  (cytoplasm)

38. fecosterol transport, ER membrane-lipid particle
   fecosterol (s_3435) ⇌ fecosterol (s_0703)  (cytoplasm)

39. lanosterol transport, ER membrane-lipid particle
   lanosterol (s_3438) ⇌ lanosterol (s_3665)  (cytoplasm)

40. zymosterol transport, ER membrane-lipid particle
   zymosterol (s_3444) ⇌ zymosterol (s_1572)  (cytoplasm)

41. ergosteryl palmitoleate transport, ER membrane-lipid particle
   ergosteryl palmitoleate (s_3443) ⇌ ergosteryl palmitoleate (s_3656)  (cytoplasm)

42. ergosteryl oleate transport, ER membrane-lipid particle
   ergosteryl oleate (s_3442) ⇌ ergosteryl oleate (s_3658)  (cytoplasm)

43. episteryl palmitoleate transport, ER membrane-lipid particle
   episteryl palmitoleate (s_3434) ⇌ episteryl palmitoleate (s_3659)  (cytoplasm)

44. episteryl oleate transport, ER membrane-lipid particle
   episteryl oleate (s_3433) ⇌ episteryl oleate (s_3661)  (cytoplasm)

45. fecosteryl palmitoleate transport, ER membrane-lipid particle
   fecosteryl palmitoleate (s_3437) ⇌ fecosteryl palmitoleate (s_3662)  (cytoplasm)

46. fecosteryl oleate transport, ER membrane-lipid particle
   fecosteryl oleate (s_3436) ⇌ fecosteryl oleate (s_3663)  (cytoplasm)

47. lanosteryl palmitoleate transport, ER membrane-lipid particle
   lanosteryl palmitoleate (s_3440) ⇌ lanosteryl palmitoleate (s_3664)  (cytoplasm)

48. lanosteryl oleate transport, ER membrane-lipid particle
   lanosteryl oleate (s_3439) ⇌ lanosteryl oleate (s_3666)  (cytoplasm)

49. zymosteryl palmitoleate transport, ER membrane-lipid particle
   zymosteryl palmitoleate (s_3446) ⇌ zymosteryl palmitoleate (s_3667)  (cytoplasm)

50. zymosteryl oleate transport, ER membrane-lipid particle
   zymosteryl oleate (s_3445) ⇌ zymosteryl oleate (s_3668)  (cytoplasm)

51. phosphatidylcholine (1-16:0, 2-16:1) transport, ER membrane-lipid particle
   phosphatidylcholine (1-16:0, 2-16:1) (s_3207) ⇌ phosphatidylcholine (1-16:0, 2-16:1) (s_3693)  (cytoplasm)

52. phosphatidylcholine (1-16:1, 2-16:1) transport, ER membrane-lipid particle
   phosphatidylcholine (1-16:1, 2-16:1) (s_3208) ⇌ phosphatidylcholine (1-16:1, 2-16:1) (s_3695)  (cytoplasm)

53. phosphatidylcholine (1-18:0, 2-16:1) transport, ER membrane-lipid particle
   phosphatidylcholine (1-18:0, 2-16:1) (s_3209) ⇌ phosphatidylcholine (1-18:0, 2-16:1) (s_3697)  (cytoplasm)

54. phosphatidylcholine (1-18:1, 2-16:1) transport, ER membrane-lipid particle
   phosphatidylcholine (1-18:1, 2-16:1) (s_3210) ⇌ phosphatidylcholine (1-18:1, 2-16:1) (s_3699)  (cytoplasm)

55. phosphatidylcholine (1-16:0, 2-18:1) transport, ER membrane-lipid particle
   phosphatidylcholine (1-16:0, 2-18:1) (s_3211) ⇌ phosphatidylcholine (1-16:0, 2-18:1) (s_3701)  (cytoplasm)

56. phosphatidylcholine (1-16:1, 2-18:1) transport, ER membrane-lipid particle
   phosphatidylcholine (1-16:1, 2-18:1) (s_3212) ⇌ phosphatidylcholine (1-16:1, 2-18:1) (s_3702)  (cytoplasm)

57. phosphatidylcholine (1-18:0, 2-18:1) transport, ER membrane-lipid particle
   phosphatidylcholine (1-18:0, 2-18:1) (s_3213) ⇌ phosphatidylcholine (1-18:0, 2-18:1) (s_3703)  (cytoplasm)

58. phosphatidylcholine (1-18:1, 2-18:1) transport, ER membrane-lipid particle
   phosphatidylcholine (1-18:1, 2-18:1) (s_3214) ⇌ phosphatidylcholine (1-18:1, 2-18:1) (s_3704)  (cytoplasm)

59. phosphatidylethanolamine (1-16:0, 2-16:1) transport, ER membrane-lipid particle
   phosphatidylethanolamine (1-16:0, 2-16:1) (s_3181) ⇌ phosphatidylethanolamine (1-16:0, 2-16:1) (s_3705)  (cytoplasm)

60. phosphatidylethanolamine (1-16:1, 2-16:1) transport, ER membrane-lipid particle
   phosphatidylethanolamine (1-16:1, 2-16:1) (s_3185) ⇌ phosphatidylethanolamine (1-16:1, 2-16:1) (s_3706)  (cytoplasm)

61. phosphatidylethanolamine (1-18:0, 2-16:1) transport, ER membrane-lipid particle
   phosphatidylethanolamine (1-18:0, 2-16:1) (s_3187) ⇌ phosphatidylethanolamine (1-18:0, 2-16:1) (s_3707)  (cytoplasm)

62. phosphatidylethanolamine (1-18:1, 2-16:1) transport, ER membrane-lipid particle
   phosphatidylethanolamine (1-18:1, 2-16:1) (s_3189) ⇌ phosphatidylethanolamine (1-18:1, 2-16:1) (s_3708)  (cytoplasm)

63. phosphatidylethanolamine (1-16:0, 2-18:1) transport, ER membrane-lipid particle
   phosphatidylethanolamine (1-16:0, 2-18:1) (s_3191) ⇌ phosphatidylethanolamine (1-16:0, 2-18:1) (s_3686)  (cytoplasm)

64. phosphatidylethanolamine (1-16:1, 2-18:1) transport, ER membrane-lipid particle
   phosphatidylethanolamine (1-16:1, 2-18:1) (s_3193) ⇌ phosphatidylethanolamine (1-16:1, 2-18:1) (s_3688)  (cytoplasm)

65. phosphatidylethanolamine (1-18:0, 2-18:1) transport, ER membrane-lipid particle
   phosphatidylethanolamine (1-18:0, 2-18:1) (s_3195) ⇌ phosphatidylethanolamine (1-18:0, 2-18:1) (s_3690)  (cytoplasm)

66. phosphatidylethanolamine (1-18:1, 2-18:1) transport, ER membrane-lipid particle
   phosphatidylethanolamine (1-18:1, 2-18:1) (s_3197) ⇌ phosphatidylethanolamine (1-18:1, 2-18:1) (s_3692)  (cytoplasm)

67. 1-acylglycerophosphocholine (16:0) transport, ER membrane-lipid particle
   1-acylglycerophosphocholine (16:0) (s_3428) ⇌ 1-acylglycerophosphocholine (16:0) (s_3694)  (cytoplasm)

68. 1-acylglycerophosphocholine (16:1) transport, ER membrane-lipid particle
   1-acylglycerophosphocholine (16:1) (s_3429) ⇌ 1-acylglycerophosphocholine (16:1) (s_3696)  (cytoplasm)

69. 1-acylglycerophosphocholine (18:0) transport, ER membrane-lipid particle
   1-acylglycerophosphocholine (18:0) (s_3430) ⇌ 1-acylglycerophosphocholine (18:0) (s_3698)  (cytoplasm)

70. 1-acylglycerophosphocholine (18:1) transport, ER membrane-lipid particle
   1-acylglycerophosphocholine (18:1) (s_3431) ⇌ 1-acylglycerophosphocholine (18:1) (s_3700)  (cytoplasm)

71. 1-acylglycerophosphoethanolamine (16:0) transport, ER membrane-lipid particle
   1-acylglycerophosphoethanolamine (16:0) (s_3424) ⇌ 1-acylglycerophosphoethanolamine (16:0) (s_3685)  (cytoplasm)

72. 1-acylglycerophosphoethanolamine (16:1) transport, ER membrane-lipid particle
   1-acylglycerophosphoethanolamine (16:1) (s_3425) ⇌ 1-acylglycerophosphoethanolamine (16:1) (s_3687)  (cytoplasm)

73. 1-acylglycerophosphoethanolamine (18:0) transport, ER membrane-lipid particle
   1-acylglycerophosphoethanolamine (18:0) (s_3426) ⇌ 1-acylglycerophosphoethanolamine (18:0) (s_3689)  (cytoplasm)

74. 1-acylglycerophosphoethanolamine (18:1) transport, ER membrane-lipid particle
   1-acylglycerophosphoethanolamine (18:1) (s_3427) ⇌ 1-acylglycerophosphoethanolamine (18:1) (s_3691)  (cytoplasm)

75. phosphatidate (1-16:0, 2-18:1) transport, lipid particle-ER membrane
   phosphatidate (1-16:0, 2-18:1) (s_2962) ⇌ phosphatidate (1-16:0, 2-18:1) (s_2955)  (cytoplasm)

76. phosphatidate (1-16:1, 2-18:1) transport, lipid particle-ER membrane
   phosphatidate (1-16:1, 2-18:1) (s_2963) ⇌ phosphatidate (1-16:1, 2-18:1) (s_2957)  (cytoplasm)

77. phosphatidate (1-18:0, 2-18:1) transport, lipid particle-ER membrane
   phosphatidate (1-18:0, 2-18:1) (s_2964) ⇌ phosphatidate (1-18:0, 2-18:1) (s_2959)  (cytoplasm)

78. phosphatidate (1-18:1, 2-18:1) transport, lipid particle-ER membrane
   phosphatidate (1-18:1, 2-18:1) (s_2965) ⇌ phosphatidate (1-18:1, 2-18:1) (s_2961)  (cytoplasm)